Pathway: Lipoic acid metabolism - Listeria monocytogenes SLCC2479 (serotype 3c)
KEGG pathway lmoy00785
Organism: Listeria monocytogenes SLCC2479 (serotype 3c) (Prokaryotes > Bacteria > Bacilli > Listeria)
The steps and any description are KEGG's general ones. This genome's genes are matched to them by orthology.
Class: Metabolism > Metabolism of cofactors and vitamins

Pyruvate oxidation, pyruvate => acetyl-CoA (module M00307, complete in this genome)
(1) Pyruvate + Thiamin diphosphate => 2-(alpha-Hydroxyethyl)thiamine diphosphate. Pyruvate + Thiamin diphosphate <=> 2-(alpha-Hydroxyethyl)thiamine diphosphate + CO2 (R00014, EC 1.2.4.1). Catalysed by pyruvate dehydrogenase E1 component subunit alpha: pdhA (LMOSLCC2479_1065); pyruvate dehydrogenase E1 component subunit beta: pdhB (LMOSLCC2479_1066).
(2) 2-(alpha-Hydroxyethyl)thiamine diphosphate + Enzyme N6-(lipoyl)lysine <=> [Dihydrolipoyllysine-residue acetyltransferase] S-acetyldihydrolipoyllysine + Thiamin diphosphate (R03270, EC 1.2.4.1). Catalysed by pyruvate dehydrogenase E1 component subunit alpha: pdhA; pyruvate dehydrogenase E1 component subunit beta: pdhB.
(3) [Dihydrolipoyllysine-residue acetyltransferase] S-acetyldihydrolipoyllysine => Acetyl-CoA + Enzyme N6-(dihydrolipoyl)lysine. Acetyl-CoA + Enzyme N6-(dihydrolipoyl)lysine <=> CoA + [Dihydrolipoyllysine-residue acetyltransferase] S-acetyldihydrolipoyllysine (R02569, EC 2.3.1.12). Catalysed by pyruvate dehydrogenase E2 component (dihydrolipoyllysine-residue acetyltransferase): pdhC (LMOSLCC2479_1067).
Alternative to steps 1-3: Pyruvate => Acetyl-CoA. Pyruvate + CoA + NAD+ <=> Acetyl-CoA + CO2 + NADH + H+ (R00209, EC 1.2.1.104). Catalysed by pyruvate dehydrogenase E1 component subunit alpha: pdhA; pyruvate dehydrogenase E1 component subunit beta: pdhB; dihydrolipoyl dehydrogenase: LMOSLCC2479_1431, pdhD (LMOSLCC2479_1068); pyruvate dehydrogenase E2 component (dihydrolipoyllysine-residue acetyltransferase): pdhC. Alternatively: 2 Reduced ferredoxin + Acetyl-CoA + CO2 + 2 H+ <=> 2 Oxidized ferredoxin + Pyruvate + CoA (R01196, EC 1.2.7.1). Catalysed by pyruvate-ferredoxin/flavodoxin oxidoreductase: LMOSLCC2479_0837. Alternatively: Pyruvate + CoA + Oxidized flavodoxin <=> Acetyl-CoA + CO2 + Reduced flavodoxin (R10866, EC 1.2.8.1). Catalysed by pyruvate-ferredoxin/flavodoxin oxidoreductase: LMOSLCC2479_0837.
(4) Enzyme N6-(dihydrolipoyl)lysine <=> Enzyme N6-(lipoyl)lysine. Enzyme N6-(dihydrolipoyl)lysine + NAD+ <=> Enzyme N6-(lipoyl)lysine + NADH + H+ (R07618, EC 1.8.1.4). Catalysed by dihydrolipoyl dehydrogenase: LMOSLCC2479_1431, pdhD.

Glycine cleavage system (module M00621, complete in this genome)
(1) Glycine + Lipoylprotein <=> [Protein]-S8-aminomethyldihydrolipoyllysine + CO2 (R03425, EC 1.4.4.2). Catalysed by glycine cleavage system P protein (glycine dehydrogenase) subunit 1: gcvP1 (LMOSLCC2479_1409); glycine cleavage system P protein (glycine dehydrogenase) subunit 2: gcvP2 (LMOSLCC2479_1410).
(2) [Protein]-S8-aminomethyldihydrolipoyllysine + Tetrahydrofolate <=> Dihydrolipoylprotein + 5,10-Methylenetetrahydrofolate + Ammonia (R04125, EC 2.1.2.10). Catalysed by glycine cleavage system T protein (aminomethyltransferase): gcvT (LMOSLCC2479_1408).
(3) Dihydrolipoylprotein <=> Lipoylprotein. Dihydrolipoylprotein + NAD+ <=> Lipoylprotein + NADH + H+ (R03815, EC 1.8.1.4). Catalysed by dihydrolipoyl dehydrogenase: LMOSLCC2479_1431, pdhD.
(4) From the substrate of step 2: Glycine + Tetrahydrofolate => Ammonia + 5,10-Methylenetetrahydrofolate. Glycine + Tetrahydrofolate + NAD+ <=> 5,10-Methylenetetrahydrofolate + Ammonia + CO2 + NADH + H+ (R01221, EC 1.4.1.27). Catalysed by glycine cleavage system P protein (glycine dehydrogenase) subunit 1: gcvP1; glycine cleavage system P protein (glycine dehydrogenase) subunit 2: gcvP2; dihydrolipoyl dehydrogenase: LMOSLCC2479_1431, pdhD; glycine cleavage system T protein (aminomethyltransferase): gcvT; glycine cleavage system H protein: gcvH (LMOSLCC2479_2487).

Further reactions
Links Enzyme N6-(dihydrolipoyl)lysine + 2-Methylpropanoyl-CoA and [Dihydrolipoyllysine-residue (2-methylpropanoyl)transferase] S-(2-methylpropanoyl)dihydrolipoyllysine. 2-Methylpropanoyl-CoA + Enzyme N6-(dihydrolipoyl)lysine <=> CoA + [Dihydrolipoyllysine-residue (2-methylpropanoyl)transferase] S-(2-methylpropanoyl)dihydrolipoyllysine (R02662, EC 2.3.1.168). Catalysed by 2-oxoisovalerate dehydrogenase E2 component (dihydrolipoyl transacylase): bfmBB (LMOSLCC2479_1434).
Links Enzyme N6-(dihydrolipoyl)lysine + (S)-2-Methylbutanoyl-CoA and [Dihydrolipoyllysine-residue (2-methylpropanoyl)transferase] S-(2-methylbutanoyl)dihydrolipoyllysine. (S)-2-Methylbutanoyl-CoA + Enzyme N6-(dihydrolipoyl)lysine <=> CoA + [Dihydrolipoyllysine-residue (2-methylpropanoyl)transferase] S-(2-methylbutanoyl)dihydrolipoyllysine (R03174, EC 2.3.1.168). Catalysed by 2-oxoisovalerate dehydrogenase E2 component (dihydrolipoyl transacylase): bfmBB.
Links Enzyme N6-(dihydrolipoyl)lysine + 3-Methylbutanoyl-CoA and [Dihydrolipoyllysine-residue (2-methylpropanoyl)transferase] S-(3-methylbutanoyl)dihydrolipoyllysine. 3-Methylbutanoyl-CoA + Enzyme N6-(dihydrolipoyl)lysine <=> CoA + [Dihydrolipoyllysine-residue (2-methylpropanoyl)transferase] S-(3-methylbutanoyl)dihydrolipoyllysine (R04097, EC 2.3.1.168). Catalysed by 2-oxoisovalerate dehydrogenase E2 component (dihydrolipoyl transacylase): bfmBB.
Links Thiamin diphosphate + 3-Methyl-2-oxobutanoic acid and 2-Methyl-1-hydroxypropyl-ThPP. 3-Methyl-2-oxobutanoic acid + Thiamin diphosphate <=> 2-Methyl-1-hydroxypropyl-ThPP + CO2 (R07599, EC 1.2.4.4). Catalysed by 2-oxoisovalerate dehydrogenase E1 component subunit alpha: bfmBAA (LMOSLCC2479_1432); 2-oxoisovalerate dehydrogenase E1 component subunit beta: bfmBAB (LMOSLCC2479_1433).
Links 2-Methyl-1-hydroxypropyl-ThPP + Enzyme N6-(lipoyl)lysine and Thiamin diphosphate + [Dihydrolipoyllysine-residue (2-methylpropanoyl)transferase] S-(2-methylpropanoyl)dihydrolipoyllysine. 2-Methyl-1-hydroxypropyl-ThPP + Enzyme N6-(lipoyl)lysine <=> [Dihydrolipoyllysine-residue (2-methylpropanoyl)transferase] S-(2-methylpropanoyl)dihydrolipoyllysine + Thiamin diphosphate (R07600, EC 1.2.4.4). Catalysed by 2-oxoisovalerate dehydrogenase E1 component subunit alpha: bfmBAA; 2-oxoisovalerate dehydrogenase E1 component subunit beta: bfmBAB.
Links Thiamin diphosphate + 4-Methyl-2-oxopentanoate and 3-Methyl-1-hydroxybutyl-ThPP. 4-Methyl-2-oxopentanoate + Thiamin diphosphate <=> 3-Methyl-1-hydroxybutyl-ThPP + CO2 (R07601, EC 1.2.4.4). Catalysed by 2-oxoisovalerate dehydrogenase E1 component subunit alpha: bfmBAA; 2-oxoisovalerate dehydrogenase E1 component subunit beta: bfmBAB.
Links 3-Methyl-1-hydroxybutyl-ThPP + Enzyme N6-(lipoyl)lysine and Thiamin diphosphate + [Dihydrolipoyllysine-residue (2-methylpropanoyl)transferase] S-(3-methylbutanoyl)dihydrolipoyllysine. 3-Methyl-1-hydroxybutyl-ThPP + Enzyme N6-(lipoyl)lysine <=> [Dihydrolipoyllysine-residue (2-methylpropanoyl)transferase] S-(3-methylbutanoyl)dihydrolipoyllysine + Thiamin diphosphate (R07602, EC 1.2.4.4). Catalysed by 2-oxoisovalerate dehydrogenase E1 component subunit alpha: bfmBAA; 2-oxoisovalerate dehydrogenase E1 component subunit beta: bfmBAB.
Links Thiamin diphosphate + (S)-3-Methyl-2-oxopentanoic acid and 2-Methyl-1-hydroxybutyl-ThPP. (S)-3-Methyl-2-oxopentanoic acid + Thiamin diphosphate <=> 2-Methyl-1-hydroxybutyl-ThPP + CO2 (R07603, EC 1.2.4.4). Catalysed by 2-oxoisovalerate dehydrogenase E1 component subunit alpha: bfmBAA; 2-oxoisovalerate dehydrogenase E1 component subunit beta: bfmBAB.
Links 2-Methyl-1-hydroxybutyl-ThPP + Enzyme N6-(lipoyl)lysine and Thiamin diphosphate + [Dihydrolipoyllysine-residue (2-methylpropanoyl)transferase] S-(2-methylbutanoyl)dihydrolipoyllysine. 2-Methyl-1-hydroxybutyl-ThPP + Enzyme N6-(lipoyl)lysine <=> [Dihydrolipoyllysine-residue (2-methylpropanoyl)transferase] S-(2-methylbutanoyl)dihydrolipoyllysine + Thiamin diphosphate (R07604, EC 1.2.4.4). Catalysed by 2-oxoisovalerate dehydrogenase E1 component subunit alpha: bfmBAA; 2-oxoisovalerate dehydrogenase E1 component subunit beta: bfmBAB.
Lipoylprotein <=> Enzyme N6-(lipoyl)lysine. Lipoylprotein + Lipoyl-carrier protein E2 <=> Glycine cleavage system H + Enzyme N6-(lipoyl)lysine (R12426, EC 2.3.1.200). Catalysed by lipoyl amidotransferase: LMOSLCC2479_2629.
(R)-Lipoate => Lipoyl-AMP. ATP + (R)-Lipoate <=> Diphosphate + Lipoyl-AMP (R07770, EC 6.3.1.20). Catalysed by lipoate---protein ligase: LMOSLCC2479_0772, LMOSLCC2479_0943.
Octanoic acid => [Lipoyl-carrier protein E2]-N6-octanoyl-L-lysine. ATP + Octanoic acid + Lipoyl-carrier protein E2 <=> [Lipoyl-carrier protein E2]-N6-octanoyl-L-lysine + AMP + Diphosphate (R12429, EC 6.3.1.20). Catalysed by lipoate---protein ligase: LMOSLCC2479_0772, LMOSLCC2479_0943.
(R)-Lipoate => Lipoylprotein. ATP + (R)-Lipoate + Glycine cleavage system H <=> Lipoylprotein + AMP + Diphosphate (R12433, EC 6.3.1.20). Catalysed by lipoate---protein ligase: LMOSLCC2479_0772, LMOSLCC2479_0943.
Dihydrolipoate => Dihydrolipoyl-AMP. ATP + Dihydrolipoate <=> Dihydrolipoyl-AMP + Diphosphate (R12434). Catalysed by lipoate---protein ligase: LMOSLCC2479_0772, LMOSLCC2479_0943.
(R)-Lipoate => Enzyme N6-(lipoyl)lysine. ATP + (R)-Lipoate + Lipoyl-carrier protein E2 <=> Enzyme N6-(lipoyl)lysine + AMP + Diphosphate (R12449, EC 6.3.1.20). Catalysed by lipoate---protein ligase: LMOSLCC2479_0772, LMOSLCC2479_0943.

Modules complete in this genome
Glycine cleavage system (M00621)
Pyruvate oxidation, pyruvate => acetyl-CoA (M00307)
